Aminoacyl-tRNA biosynthesis in Sinorhizobium meliloti (strain BL225C)
Subsystem of Path2Models BMID000000142230, a genome-scale metabolic model of Sinorhizobium meliloti (strain BL225C). It holds 23 reactions and 29 genes.
The model assigns no subsystems; reactions are grouped by the KEGG pathway of their KEGG reaction, so a group may be only a fragment of its pathway. Arrows are two-way because the pipeline did not curate directions.

1. selenophosphate:L-seryl-tRNASec selenium transferase, EC 2.9.1.1
   H(+) + phosphate + L-selenocysteinyl-tRNA(Sec) <-> selenophosphate + L-seryl-tRNA(Sec)  (intracellular)
   Genes: SinmeB_5392

2. L-serine:tRNASec ligase (AMP-forming), EC 6.1.1.11
   H(+) + ATP + L-serine + tRNA(Sec) <-> diphosphate(3-) + AMP + L-seryl-tRNA(Sec)  (intracellular)
   Genes: SinmeB_1164

3. L-glutamate:tRNA(Glu) ligase (AMP-forming), EC 6.1.1.17, 6.1.1.24
   ATP + L-glutamate + tRNA(Glu) <-> diphosphate(3-) + AMP + L-glutamyl-tRNA(Glu)  (intracellular)
   Genes: SinmeB_2732

4. Glu-tRNA(Gln):L-glutamine amido-ligase(ADP-forming), EC 6.3.5.7
   H2O + ATP + L-glutamine zwitterion + L-glutamyl-tRNA(Glu) <-> 2 H(+) + ADP + L-glutamate + Gln-tRNA(Gln) + phosphate  (intracellular)
   Genes: SinmeB_0937 or SinmeB_0938 or SinmeB_0940 or SinmeB_2921 or SinmeB_3310

5. Asp-tRNA(Asn):L-glutamine amido-ligase (ADP-forming), EC 6.3.5.6
   H2O + ATP + L-glutamine zwitterion + L-aspartyl-tRNA(Asn) <-> 2 H(+) + ADP + L-glutamate + Asn-tRNA(Asn) + phosphate  (intracellular)
   Genes: SinmeB_0937 or SinmeB_0938 or SinmeB_0940 or SinmeB_2921 or SinmeB_3310

6. L-Isoleucine:tRNA(Ile) ligase (AMP-forming), EC 6.1.1.5
   H(+) + diphosphate(3-) + AMP + L-isoleucyl-tRNA(Ile) <-> L-isoleucine zwitterion + ATP + tRNA(Ile)  (intracellular)
   Genes: SinmeB_0410

7. L-Histidine:tRNA(His) ligase (AMP-forming), EC 6.1.1.21
   H(+) + diphosphate(3-) + AMP + L-histidyl-tRNA(His) <-> L-histidine zwitterion + ATP + tRNA(His)  (intracellular)
   Genes: SinmeB_0400

8. L-Phenylalanine:tRNA(Ala) ligase (AMP-forming), EC 6.1.1.20
   H(+) + diphosphate(3-) + AMP + L-phenylalanyl-tRNA(Phe) <-> ATP + tRNA(Phe) + L-phenylalanine  (intracellular)
   Genes: SinmeB_3392 or SinmeB_3393

9. L-Arginine:tRNA(Arg) ligase (AMP-forming), EC 6.1.1.19
   2 H(+) + diphosphate(3-) + AMP + Arg-tRNA(Arg) <-> ATP + L-argininium(1+) + tRNA(Arg)  (intracellular)
   Genes: SinmeB_1155

10. L-Cysteine:tRNA(Cys) ligase (AMP-forming), EC 6.1.1.16
   H(+) + ATP + L-cysteine zwitterion + tRNA(Cys) <-> diphosphate(3-) + AMP + L-cysteinyl-tRNA(Cys)  (intracellular)
   Genes: SinmeB_0735

11. glycine:tRNA(Gly) ligase (AMP-forming), EC 6.1.1.14
   H(+) + diphosphate(3-) + AMP + glycyl-tRNA(Gly) <-> glycine + ATP + tRNA(Gly)  (intracellular)
   Genes: SinmeB_0463 or SinmeB_0467

12. L-Aspartate:tRNA(Asp) ligase (AMP-forming), EC 6.1.1.12, 6.1.1.23
   ATP + L-aspartate(1-) + tRNA(Asp) <-> diphosphate(3-) + AMP + L-aspartyl-tRNA(Asn)  (intracellular)
   Genes: SinmeB_0820

13. L-Serine:tRNA(Ser) ligase (AMP-forming), EC 6.1.1.11
   H(+) + diphosphate(3-) + AMP + L-seryl-tRNA(Ser) <-> ATP + L-serine + tRNA(Ser)  (intracellular)
   Genes: SinmeB_1164

14. L-Methionine:tRNAMet ligase (AMP-forming), EC 6.1.1.10
   H(+) + diphosphate(3-) + AMP + Met-tRNA(Met) <-> ATP + L-methionine zwitterion + tRNA(Met)  (intracellular)
   Genes: SinmeB_1275

15. L-Valine:tRNAVal ligase (AMP-forming), EC 6.1.1.9
   H(+) + diphosphate(3-) + AMP + L-valyl-tRNA(Val) <-> L-valine zwitterion + ATP + tRNA(Val)  (intracellular)
   Genes: SinmeB_1148

16. L-Alanine:tRNA(Ala) ligase (AMP-forming), EC 6.1.1.7
   H(+) + diphosphate(3-) + AMP + Ala-tRNA(Ala) <-> ATP + L-alanine zwitterion + tRNA(Ala)  (intracellular)
   Genes: SinmeB_1548

17. L-Lysine:tRNALys ligase (AMP-forming), EC 6.1.1.6
   H(+) + ATP + L-lysinium(1+) + MNXM95609 <-> diphosphate(3-) + AMP + L-lysyl-tRNA(Lys)  (intracellular)
   Genes: SinmeB_2733 or SinmeB_3383

18. L-Leucine:tRNA(Leu) ligase (AMP-forming), EC 6.1.1.4
   H(+) + diphosphate(3-) + AMP + Leu-tRNA(Leu) <-> L-leucine zwitterion + ATP + tRNA(Leu)  (intracellular)
   Genes: SinmeB_3097

19. L-Threonine:tRNA(Thr) ligase (AMP-forming), EC 6.1.1.3
   H(+) + diphosphate(3-) + AMP + L-threonyl-tRNA(Thr) <-> L-threonine zwitterion + ATP + tRNA(Thr)  (intracellular)
   Genes: SinmeB_1055

20. L-Tryptophan -tRNA(Trp) ligase (AMP-forming), EC 6.1.1.2
   H(+) + diphosphate(3-) + AMP + L-tryptophyl-tRNA(Trp) <-> ATP + tRNA(Trp) + L-tryptophan zwitterion  (intracellular)
   Genes: SinmeB_0032

21. L-Tyrosine:tRNA(Tyr) ligase (AMP-forming), EC 6.1.1.1
   H(+) + diphosphate(3-) + AMP + L-tyrosyl-tRNA(Tyr) <-> ATP + L-tyrosine zwitterion + tRNA(Tyr)  (intracellular)
   Genes: SinmeB_1489

22. L-proline:tRNA(Pro) ligase (AMP-forming), EC 6.1.1.15
   H(+) + diphosphate(3-) + AMP + L-prolyl-tRNA(Pro) <-> L-proline + ATP + tRNA(Pro)  (intracellular)
   Genes: SinmeB_0913

23. 10-Formyltetrahydrofolate:L-methionyl-tRNA N-formyltransferase, EC 2.1.2.9
   (6S)-5,6,7,8-tetrahydrofolate + N-formylmethionyl-tRNA(fMet) <-> 10-formyltetrahydrofolate(2-) + Met-tRNA(Met)  (intracellular)
   Genes: SinmeB_0053 or SinmeB_3922